# Bacterial secretion system - Clostridium botulinum A2
KEGG pathway cby03070
Organism: Clostridium botulinum A2 (Prokaryotes > Bacteria > Clostridia > Clostridium)
Derived from the reference map by orthology, which does not show that the pathway is active here.
Class: Environmental Information Processing > Membrane transport

Genes
- secD (CLM_3468): protein-export membrane protein SecD [K03072]
- secF (CLM_3467): protein-export membrane protein SecF [K03074]
- secE (CLM_3962): preprotein translocase, SecE subunit [K03073]
- secG (CLM_0281): preprotein translocase, SecG subunit [K03075]
- secY (CLM_3928): preprotein translocase, SecY subunit [K03076]
- yajC (CLM_3472): preprotein translocase, YajC subunit [K03210]
- oxaA (CLM_4150): membrane protein OxaA [K03217]
- secA (CLM_0221): preprotein translocase, SecA subunit [K03070; EC 7.4.2.8]
- ftsY (CLM_2744): signal recognition particle-docking protein FtsY [K03110]
- ffh (CLM_2742): signal recognition particle protein [K03106; EC 3.6.5.4]
